One subsystem of 1496.6001.PATRIC.KEGGprot.bhi (csbl/cdifficile_diet_interactions), a genome-scale metabolic model of an organism or community that the file does not name: 3 reactions and 8 genes.
The model file names no subsystems; reactions are grouped by the subsystem or pathway that their identifiers have in BiGG, VMH, KEGG or MetaCyc, so a group may be only a fragment of its pathway.
The model names genes by KEGG entries, such as cdf:CD630_34630. These are probably homologs, not this organism's own genes.

1. ALAR, EC 5.1.1.1
   L-Alanine ⇌ D-Alanine  (cytosol)
   Genes: cdf:CD630_34630 or nth:Nther_0307 or cth:Cthe_2697

2. D-Alanine:poly(ribitol phosphate) ligase (AMP-forming), EC 6.1.1.13
   (Ribitol phosphate)n + ATP + D-Alanine ⇌ O-D-Alanyl-poly(ribitol phosphate) + PPi + AMP + H+  (cytosol)
   Genes: cdf:CD630_28530 or cdc:CD196_2695 or clb:Clo1100_0885 or bthi:BTK_29514

3. ALAALAr, EC 6.3.2.4
   ATP + 2 D-Alanine → ADP + Phosphate + H+ + Ala-Ala  (cytosol)
   Genes: cdf:CD630_14080

Genes: cdf:CD630_34630, nth:Nther_0307, cth:Cthe_2697, cdf:CD630_28530, cdc:CD196_2695, clb:Clo1100_0885, bthi:BTK_29514, cdf:CD630_14080

Subsystem: D-Alanine metabolism